One subsystem of AGORA2 Bacillus thuringiensis IBL 200, a genome-scale metabolic model of Bacillus thuringiensis IBL 200, version 2.01: 119 reactions and 27 genes.

- 2-methylpropionyl-ACP,isobutyryl-ACP + H+ + Malonyl-[acyl-carrier protein] => 4-methyl-3-oxo-pentanoyl-ACP + acyl carrier protein + CO2 in the cytosol. 2-methylpropionyl-ACPmalonyl-[acyl-carrier-protein] C-acyltransferase (decarboxylating) (EC 2.3.1.41), encoded by (BTHUR0013_RS05845 or BTHUR0013_RS31320) and BTHUR0013_RS05850. MetaNetX MNXR47568.
- 4-methyl-3-oxo-pentanoyl-ACP + H+ + NADPH <=> 4-methyl-3-hydroxy-pentanoyl-ACP + NADP+ in the cytosol. 4-methyl-3-oxo-pentanoyl-ACPNADP+ oxidoreductase (EC 1.1.1.100), encoded by BTHUR0013_RS04965 or BTHUR0013_RS20020 or BTHUR0013_RS17775 or BTHUR0013_RS09335 or BTHUR0013_RS22295 or BTHUR0013_RS18645 or BTHUR0013_RS31290. MetaNetX MNXR27684.
- 3-methylbutanoyl-ACP,isovaleryl-ACP + H+ + Malonyl-[acyl-carrier protein] => 5-methyl-3-oxo-hexanoyl-ACP + acyl carrier protein + CO2 in the cytosol. 3-methylbutanoyl-ACPmalonyl-[acyl-carrier-protein] C-acyltransferase (decarboxylating) (EC 2.3.1.41), encoded by (BTHUR0013_RS05845 or BTHUR0013_RS31320) and BTHUR0013_RS05850. MetaNetX MNXR47561.
- 5-methyl-3-oxo-hexanoyl-ACP + H+ + NADPH <=> 5-methyl-3-hydroxy-hexanoyl-ACP + NADP+ in the cytosol. 5-methyl-3-oxo-hexanoyl-ACPNADP+ oxidoreductase (EC 1.1.1.100), encoded by BTHUR0013_RS04965 or BTHUR0013_RS20020 or BTHUR0013_RS17775 or BTHUR0013_RS09335 or BTHUR0013_RS22295 or BTHUR0013_RS31290 or BTHUR0013_RS18645. MetaNetX MNXR27659.
- 5-methyl-3-hydroxy-hexanoyl-ACP => 5-methyl-trans-hex-2-enoyl-ACP + H2O in the cytosol. 5-methyl-3-hydroxy-hexanoyl-ACP hydro-lyase (EC 4.2.1.59), no gene assigned. MetaNetX MNXR27660.
- 5-methyl-trans-hex-2-enoyl-ACP + H+ + NADH => 5-methyl-hexanoyl-ACP + NAD+ in the cytosol. 5-methyl-trans-hex-2-enoyl-ACPNAD+ oxidoreductase (A-specific) (EC 1.3.1.9), encoded by BTHUR0013_RS05640. MetaNetX MNXR27713.
- 5-methyl-hexanoyl-ACP + H+ + Malonyl-[acyl-carrier protein] => 7-methyl-3-oxo-octanoyl-ACP + acyl carrier protein + CO2 in the cytosol. 5-methyl-hexanoyl-ACPmalonyl-[acyl-carrier-protein] C-acyltransferase (decarboxylating) (EC 2.3.1.41), encoded by (BTHUR0013_RS05845 or BTHUR0013_RS31320) and BTHUR0013_RS05850. MetaNetX MNXR47562.
- 7-methyl-3-oxo-octanoyl-ACP + H+ + NADPH <=> 7-methyl-3-hydroxy-octanoyl-ACP + NADP+ in the cytosol. 7-methyl-3-oxo-octanoyl-ACPNADP+ oxidoreductase (EC 1.1.1.100), encoded by BTHUR0013_RS04965 or BTHUR0013_RS20020 or BTHUR0013_RS22295 or BTHUR0013_RS18645 or BTHUR0013_RS31290 or BTHUR0013_RS09335 or BTHUR0013_RS17775. MetaNetX MNXR27663.
- 7-methyl-3-hydroxy-octanoyl-ACP => 7-methyl-trans-oct-2-enoyl-ACP + H2O in the cytosol. 7-methyl-3-hydroxy-octanoyl-ACP hydro-lyase (EC 4.2.1.59), no gene assigned. MetaNetX MNXR27664.
- 7-methyl-trans-oct-2-enoyl-ACP + H+ + NADH => 7-methyl-octanoyl-ACP + NAD+ in the cytosol. 7-methyl-trans-oct-2-enoyl-ACPNAD+ oxidoreductase (A-specific) (EC 1.3.1.9), encoded by BTHUR0013_RS05640. MetaNetX MNXR27714.
- 7-methyl-octanoyl-ACP + H+ + Malonyl-[acyl-carrier protein] => 9-methyl-3-oxo-decanoyl-ACP + acyl carrier protein + CO2 in the cytosol. 7-methyl-octanoyl-ACPmalonyl-[acyl-carrier-protein] C-acyltransferase (decarboxylating) (EC 2.3.1.41), encoded by (BTHUR0013_RS31320 or BTHUR0013_RS05845) and BTHUR0013_RS05850. MetaNetX MNXR47563.
- 9-methyl-3-oxo-decanoyl-ACP + H+ + NADPH <=> 9-methyl-3-hydroxy-decanoyl-ACP + NADP+ in the cytosol. 9-methyl-3-oxo-decanoyl-ACPNADP+ oxidoreductase (EC 1.1.1.100), encoded by BTHUR0013_RS20020 or BTHUR0013_RS04965 or BTHUR0013_RS31290 or BTHUR0013_RS18645 or BTHUR0013_RS22295 or BTHUR0013_RS17775 or BTHUR0013_RS09335. MetaNetX MNXR27667.
- 9-methyl-3-hydroxy-decanoyl-ACP => 9-methyl-trans-dec-2-enoyl-ACP + H2O in the cytosol. 9-methyl-3-hydroxy-decanoyl-ACP hydro-lyase (EC 4.2.1.59), no gene assigned. MetaNetX MNXR27668.
- 9-methyl-trans-dec-2-enoyl-ACP + H+ + NADH => 9-methyl-decanoyl-ACP + NAD+ in the cytosol. 9-methyl-trans-dec-2-enoyl-ACPNAD+ oxidoreductase (A-specific) (EC 1.3.1.9), encoded by BTHUR0013_RS05640. MetaNetX MNXR27715.
- 9-methyl-decanoyl-ACP + H+ + Malonyl-[acyl-carrier protein] => 11-methyl-3-oxo-dodecanoyl-ACP + acyl carrier protein + CO2 in the cytosol. 9-methyl-decanoyl-ACPmalonyl-[acyl-carrier-protein] C-acyltransferase (decarboxylating) (EC 2.3.1.41), encoded by (BTHUR0013_RS31320 or BTHUR0013_RS05845) and BTHUR0013_RS05850. MetaNetX MNXR47564.
- 11-methyl-3-oxo-dodecanoyl-ACP + H+ + NADPH <=> 11-methyl-3-hydroxy-dodecanoyl-ACP + NADP+ in the cytosol. 11-methyl-3-oxo-dodecanoyl-ACPNADP+ oxidoreductase (EC 1.1.1.100), encoded by BTHUR0013_RS04965 or BTHUR0013_RS20020 or BTHUR0013_RS22295 or BTHUR0013_RS31290 or BTHUR0013_RS18645 or BTHUR0013_RS17775 or BTHUR0013_RS09335. MetaNetX MNXR27671.
- 11-methyl-3-hydroxy-dodecanoyl-ACP => 11-methyl-trans-dodec-2-enoyl-ACP + H2O in the cytosol. 11-methyl-3-hydroxy-dodecanoyl-ACP hydro-lyase (EC 4.2.1.59), no gene assigned. MetaNetX MNXR27672.
- 11-methyl-trans-dodec-2-enoyl-ACP + H+ + NADH => 11-methyl-dodecanoyl-ACP + NAD+ in the cytosol. 11-methyl-trans-dodec-2-enoyl-ACPNAD+ oxidoreductase (A-specific) (EC 1.3.1.9), encoded by BTHUR0013_RS05640. MetaNetX MNXR27716.
- 11-methyl-dodecanoyl-ACP + H+ + Malonyl-[acyl-carrier protein] => 13-methyl-3-oxo-tetra-decanoyl-ACP + acyl carrier protein + CO2 in the cytosol. 11-methyl-dodecanoyl-ACPmalonyl-[acyl-carrier-protein] C-acyltransferase (decarboxylating) (EC 2.3.1.41), encoded by (BTHUR0013_RS05845 or BTHUR0013_RS31320) and BTHUR0013_RS05850. MetaNetX MNXR47565.
- 13-methyl-3-oxo-tetra-decanoyl-ACP + H+ + NADPH <=> 13-methyl-3-hydroxy-tetra-decanoyl-ACP + NADP+ in the cytosol. 13-methyl-3-oxo-tetra-decanoyl-ACPNADP+ oxidoreductase (EC 1.1.1.100), encoded by BTHUR0013_RS18645 or BTHUR0013_RS31290 or BTHUR0013_RS22295 or BTHUR0013_RS09335 or BTHUR0013_RS17775 or BTHUR0013_RS20020 or BTHUR0013_RS04965. MetaNetX MNXR27675.
- 13-methyl-3-hydroxy-tetra-decanoyl-ACP => 13-methyl-trans-tetra-dec-2-enoyl-ACP + H2O in the cytosol. 13-methyl-3-hydroxy-tetra-decanoyl-ACP hydro-lyase (EC 4.2.1.59), no gene assigned. MetaNetX MNXR27676.
- 13-methyl-trans-tetra-dec-2-enoyl-ACP + H+ + NADH => 13-methyl-tetra-decanoyl-ACP + NAD+ in the cytosol. 13-methyl-trans-tetra-dec-2-enoyl-ACPNAD+ oxidoreductase (A-specific) (EC 1.3.1.9), encoded by BTHUR0013_RS05640. MetaNetX MNXR27717.
- 13-methyl-tetra-decanoyl-ACP + H+ + Malonyl-[acyl-carrier protein] => 15-methyl-3-oxo-hexa-decanoyl-ACP + acyl carrier protein + CO2 in the cytosol. 13-methyl-tetra-decanoyl-ACPmalonyl-[acyl-carrier-protein] C-acyltransferase (decarboxylating) (EC 2.3.1.41), encoded by BTHUR0013_RS05850 and (BTHUR0013_RS31320 or BTHUR0013_RS05845). MetaNetX MNXR47566.
- 15-methyl-3-oxo-hexa-decanoyl-ACP + H+ + NADPH <=> 15-methyl-3-hydroxy-hexa-decanoyl-ACP + NADP+ in the cytosol. 15-methyl-3-oxo-hexa-decanoyl-ACPNADP+ oxidoreductase (EC 1.1.1.100), encoded by BTHUR0013_RS20020 or BTHUR0013_RS04965 or BTHUR0013_RS09335 or BTHUR0013_RS17775 or BTHUR0013_RS18645 or BTHUR0013_RS31290 or BTHUR0013_RS22295. MetaNetX MNXR27679.
- 15-methyl-3-hydroxy-hexa-decanoyl-ACP => 15-methyl-trans-hexa-dec-2-enoyl-ACP + H2O in the cytosol. 15-methyl-3-hydroxy-hexa-decanoyl-ACP hydro-lyase (EC 4.2.1.59), no gene assigned. MetaNetX MNXR27680.
- 15-methyl-trans-hexa-dec-2-enoyl-ACP + H+ + NADH => 15-methyl-hexa-decanoyl-ACP + NAD+ in the cytosol. 15-methyl-trans-hexa-dec-2-enoyl-ACPNAD+ oxidoreductase (A-specific) (EC 1.3.1.9), encoded by BTHUR0013_RS05640. MetaNetX MNXR27718.
- 2-methylbutanoyl-ACP,2-methylbutyryl-ACP + H+ + Malonyl-[acyl-carrier protein] => 4-methyl-3-oxo-hexanoyl-ACP + acyl carrier protein + CO2 in the cytosol. 4-methyl-3-oxo-hexanoyl-ACPmalonyl-[acyl-carrier-protein] C-acyltransferase (decarboxylating) (EC 2.3.1.41), encoded by (BTHUR0013_RS31320 or BTHUR0013_RS05845) and BTHUR0013_RS05850. MetaNetX MNXR47554.
- 4-methyl-3-oxo-hexanoyl-ACP + H+ + NADPH <=> 4-methyl-3-hydroxy-hexanoyl-ACP + NADP+ in the cytosol. 4-methyl-3-oxo-hexanoyl-ACPNADP+ oxidoreductase (EC 1.1.1.100), encoded by BTHUR0013_RS04965 or BTHUR0013_RS20020 or BTHUR0013_RS17775 or BTHUR0013_RS09335 or BTHUR0013_RS22295 or BTHUR0013_RS31290 or BTHUR0013_RS18645. MetaNetX MNXR27634.
- 4-methyl-3-hydroxy-hexanoyl-ACP => 4-methyl-trans-hex-2-enoyl-ACP + H2O in the cytosol. 4-methyl-3-hydroxy-hexanoyl-ACP hydro-lyase (EC 4.2.1.59), no gene assigned. MetaNetX MNXR27635.
- 4-methyl-trans-hex-2-enoyl-ACP + H+ + NADH => 4-methyl-hexanoyl-ACP + NAD+ in the cytosol. 4-methyl-trans-hex-2-enoyl-ACPNAD+ oxidoreductase (A-specific) (EC 1.3.1.9), encoded by BTHUR0013_RS05640. MetaNetX MNXR27707.
- 4-methyl-hexanoyl-ACP + H+ + Malonyl-[acyl-carrier protein] => 6-methyl-3-oxo-octanoyl-ACP + acyl carrier protein + CO2 in the cytosol. 4-methyl-hexanoyl-ACPmalonyl-[acyl-carrier-protein] C-acyltransferase (decarboxylating) (EC 2.3.1.41), encoded by (BTHUR0013_RS05845 or BTHUR0013_RS31320) and BTHUR0013_RS05850. MetaNetX MNXR47555.
- 6-methyl-3-oxo-octanoyl-ACP + H+ + NADPH <=> 6-methyl-3-hydroxy-octanoyl-ACP + NADP+ in the cytosol. 6-methyl-3-oxo-octanoyl-ACPNADP+ oxidoreductase (EC 1.1.1.100), encoded by BTHUR0013_RS20020 or BTHUR0013_RS04965 or BTHUR0013_RS31290 or BTHUR0013_RS18645 or BTHUR0013_RS22295 or BTHUR0013_RS09335 or BTHUR0013_RS17775. MetaNetX MNXR27638.
- 6-methyl-3-hydroxy-octanoyl-ACP => 6-methyl-trans-oct-2-enoyl-ACP + H2O in the cytosol. 6-methyl-3-hydroxy-octanoyl-ACP hydro-lyase (EC 4.2.1.59), no gene assigned. MetaNetX MNXR27639.
- 6-methyl-trans-oct-2-enoyl-ACP + H+ + NADH => 6-methyl-octanoyl-ACP + NAD+ in the cytosol. 6-methyl-trans-oct-2-enoyl-ACPNAD+ oxidoreductase (A-specific) (EC 1.3.1.9), encoded by BTHUR0013_RS05640. MetaNetX MNXR27708.
- 6-methyl-octanoyl-ACP + H+ + Malonyl-[acyl-carrier protein] => 8-methyl-3-oxo-decanoyl-ACP + acyl carrier protein + CO2 in the cytosol. 6-methyl-octanoyl-ACPmalonyl-[acyl-carrier-protein] C-acyltransferase (decarboxylating) (EC 2.3.1.41), encoded by (BTHUR0013_RS31320 or BTHUR0013_RS05845) and BTHUR0013_RS05850. MetaNetX MNXR47556.
- 8-methyl-3-oxo-decanoyl-ACP + H+ + NADPH <=> 8-methyl-3-hydroxy-decanoyl-ACP + NADP+ in the cytosol. 8-methyl-3-oxo-decanoyl-ACPNADP+ oxidoreductase (EC 1.1.1.100), encoded by BTHUR0013_RS09335 or BTHUR0013_RS17775 or BTHUR0013_RS22295 or BTHUR0013_RS31290 or BTHUR0013_RS18645 or BTHUR0013_RS04965 or BTHUR0013_RS20020. MetaNetX MNXR27642.
- 8-methyl-3-hydroxy-decanoyl-ACP => 8-methyl-trans-dec-2-enoyl-ACP + H2O in the cytosol. 8-methyl-3-hydroxy-decanoyl-ACP hydro-lyase (EC 4.2.1.59), no gene assigned. MetaNetX MNXR27643.
- 8-methyl-trans-dec-2-enoyl-ACP + H+ + NADH => 8-methyl-decanoyl-ACP + NAD+ in the cytosol. 8-methyl-trans-dec-2-enoyl-ACPNAD+ oxidoreductase (A-specific) (EC 1.3.1.9), encoded by BTHUR0013_RS05640. MetaNetX MNXR27709.
- 8-methyl-decanoyl-ACP + H+ + Malonyl-[acyl-carrier protein] => 10-methyl-3-oxo-dodecanoyl-ACP + acyl carrier protein + CO2 in the cytosol. 8-methyl-decanoyl-ACPmalonyl-[acyl-carrier-protein] C-acyltransferase (decarboxylating) (EC 2.3.1.41), encoded by BTHUR0013_RS05850 and (BTHUR0013_RS05845 or BTHUR0013_RS31320). MetaNetX MNXR47557.
- 10-methyl-3-oxo-dodecanoyl-ACP + H+ + NADPH <=> 10-methyl-3-hydroxy-dodecanoyl-ACP + NADP+ in the cytosol. 10-methyl-3-oxo-dodecanoyl-ACPNADP+ oxidoreductase (EC 1.1.1.100), encoded by BTHUR0013_RS20020 or BTHUR0013_RS04965 or BTHUR0013_RS31290 or BTHUR0013_RS18645 or BTHUR0013_RS22295 or BTHUR0013_RS09335 or BTHUR0013_RS17775. MetaNetX MNXR27646.
- 10-methyl-3-hydroxy-dodecanoyl-ACP => 10-methyl-trans-dodec-2-enoyl-ACP + H2O in the cytosol. 10-methyl-3-hydroxy-dodecanoyl-ACP hydro-lyase (EC 4.2.1.59), no gene assigned. MetaNetX MNXR27647.
- 10-methyl-trans-dodec-2-enoyl-ACP + H+ + NADH => 10-methyl-dodecanoyl-ACP + NAD+ in the cytosol. 10-methyl-trans-dodec-2-enoyl-ACPNAD+ oxidoreductase (A-specific) (EC 1.3.1.9), encoded by BTHUR0013_RS05640. MetaNetX MNXR27710.
- 10-methyl-dodecanoyl-ACP + H+ + Malonyl-[acyl-carrier protein] => 12-methyl-3-oxo-tetra-decanoyl-ACP + acyl carrier protein + CO2 in the cytosol. 10-methyl-dodecanoyl-ACPmalonyl-[acyl-carrier-protein] C-acyltransferase (decarboxylating) (EC 2.3.1.41), encoded by (BTHUR0013_RS31320 or BTHUR0013_RS05845) and BTHUR0013_RS05850. MetaNetX MNXR47558.
- 12-methyl-3-oxo-tetra-decanoyl-ACP + H+ + NADPH <=> 12-methyl-3-hydroxy-tetra-decanoyl-ACP + NADP+ in the cytosol. 12-methyl-3-oxo-tetra-decanoyl-ACPNADP+ oxidoreductase (EC 1.1.1.100), encoded by BTHUR0013_RS04965 or BTHUR0013_RS20020 or BTHUR0013_RS22295 or BTHUR0013_RS18645 or BTHUR0013_RS31290 or BTHUR0013_RS09335 or BTHUR0013_RS17775. MetaNetX MNXR27650.
- 12-methyl-3-hydroxy-tetra-decanoyl-ACP => 12-methyl-trans-tetra-dec-2-enoyl-ACP + H2O in the cytosol. 12-methyl-3-hydroxy-tetra-decanoyl-ACP hydro-lyase (EC 4.2.1.59), no gene assigned. MetaNetX MNXR27651.
- 12-methyl-trans-tetra-dec-2-enoyl-ACP + H+ + NADH => 12-methyl-tetra-decanoyl-ACP + NAD+ in the cytosol. 12-methyl-trans-tetra-dec-2-enoyl-ACPNAD+ oxidoreductase (A-specific) (EC 1.3.1.9), encoded by BTHUR0013_RS05640. MetaNetX MNXR27711.
- 12-methyl-tetra-decanoyl-ACP + H+ + Malonyl-[acyl-carrier protein] => 14-methyl-3-oxo-hexa-decanoyl-ACP + acyl carrier protein + CO2 in the cytosol. 12-methyl-tetra-decanoyl-ACPmalonyl-[acyl-carrier-protein] C-acyltransferase (decarboxylating) (EC 2.3.1.41), encoded by (BTHUR0013_RS05845 or BTHUR0013_RS31320) and BTHUR0013_RS05850. MetaNetX MNXR47559.
- 14-methyl-3-oxo-hexa-decanoyl-ACP + H+ + NADPH <=> 14-methyl-3-hydroxy-hexa-decanoyl-ACP + NADP+ in the cytosol. 14-methyl-3-oxo-hexa-decanoyl-ACPNADP+ oxidoreductase (EC 1.1.1.100), encoded by BTHUR0013_RS04965 or BTHUR0013_RS20020 or BTHUR0013_RS09335 or BTHUR0013_RS17775 or BTHUR0013_RS22295 or BTHUR0013_RS31290 or BTHUR0013_RS18645. MetaNetX MNXR27654.
- 14-methyl-3-hydroxy-hexa-decanoyl-ACP => 14-methyl-trans-hexa-dec-2-enoyl-ACP + H2O in the cytosol. 14-methyl-3-hydroxy-hexa-decanoyl-ACP hydro-lyase (EC 4.2.1.59), no gene assigned. MetaNetX MNXR27655.
- 14-methyl-trans-hexa-dec-2-enoyl-ACP + H+ + NADH => 14-methyl-hexa-decanoyl-ACP + NAD+ in the cytosol. 14-methyl-trans-hexa-dec-2-enoyl-ACPNAD+ oxidoreductase (A-specific) (EC 1.3.1.9), encoded by BTHUR0013_RS05640. MetaNetX MNXR27712.
- H+ + NADH + trans-Dec-2-enoyl-[acyl-carrier protein] => Decanoyl-ACP (n-C10:0ACP) + NAD+ in the cytosol. enoyl-[acyl-carrier-protein] reductase (NADH) (n-C10:0) (EC 1.3.1.9), encoded by BTHUR0013_RS05640. MetaNetX MNXR68768.
- Decanoyl-ACP (n-C10:0ACP) + H+ + Malonyl-[acyl-carrier protein] => 3-Oxododecanoyl-[acyl-carrier protein] + acyl carrier protein + CO2 in the cytosol. 3-oxoacyl-[acyl-carrier-protein] synthase (n-C12:0) (EC 2.3.1.41), encoded by (BTHUR0013_RS05845 or BTHUR0013_RS31320) and BTHUR0013_RS05850. MetaNetX MNXR81381.
- 3-Oxododecanoyl-[acyl-carrier protein] + H+ + NADPH <=> (R)-3-Hydroxydodecanoyl-[acyl-carrier protein] + NADP+ in the cytosol. 3-oxoacyl-[acyl-carrier-protein] reductase (n-C12:0) (EC 1.1.1.100), encoded by BTHUR0013_RS17775 or BTHUR0013_RS09335 or BTHUR0013_RS22295 or BTHUR0013_RS31290 or BTHUR0013_RS18645 or BTHUR0013_RS04965 or BTHUR0013_RS20020. MetaNetX MNXR68184.
- 10-methyl-trans-undec-2-enoyl-ACP + H+ + NADH => 10-methyl-undecanoyl-ACP + NAD+ in the cytosol. 10-methyl-trans-undec-2-enoyl-ACPNAD+ oxidoreductase (A-specific) (EC 1.3.1.9), encoded by BTHUR0013_RS05640. MetaNetX MNXR27722.
- 10-methyl-undecanoyl-ACP + H+ + Malonyl-[acyl-carrier protein] => 12-methyl-3-oxo-tridecanoyl-ACP + acyl carrier protein + CO2 in the cytosol. 10-methyl-undecanoyl-ACPmalonyl-[acyl-carrier-protein] C-acyltransferase (decarboxylating) (EC 2.3.1.41), encoded by (BTHUR0013_RS31320 or BTHUR0013_RS05845) and BTHUR0013_RS05850. MetaNetX MNXR47572.
- 12-methyl-3-oxo-tridecanoyl-ACP + H+ + NADPH <=> 12-methyl-3-hydroxy-tridecanoyl-ACP + NADP+ in the cytosol. 12-methyl-3-oxo-tridecanoyl-ACPNADP+ oxidoreductase (EC 1.1.1.100), encoded by BTHUR0013_RS18645 or BTHUR0013_RS31290 or BTHUR0013_RS22295 or BTHUR0013_RS09335 or BTHUR0013_RS17775 or BTHUR0013_RS20020 or BTHUR0013_RS04965. MetaNetX MNXR27700.
- H+ + NADH + trans-Dodec-2-enoyl-[acyl-carrier protein] => Dodecanoyl-ACP (n-C12:0ACP) + NAD+ in the cytosol. enoyl-[acyl-carrier-protein] reductase (NADH) (n-C12:0) (EC 1.3.1.9), encoded by BTHUR0013_RS05640. MetaNetX MNXR68770.
- Dodecanoyl-ACP (n-C12:0ACP) + H+ + Malonyl-[acyl-carrier protein] => 3-Oxotetradecanoyl-[acyl-carrier protein] + acyl carrier protein + CO2 in the cytosol. 3-oxoacyl-[acyl-carrier-protein] synthase (n-C14:0) (EC 2.3.1.41), encoded by (BTHUR0013_RS31320 or BTHUR0013_RS05845) and BTHUR0013_RS05850. MetaNetX MNXR81382.
- 3-Oxotetradecanoyl-[acyl-carrier protein] + H+ + NADPH <=> (R)-3-Hydroxytetradecanoyl-[acyl-carrier protein] + NADP+ in the cytosol. 3-oxoacyl-[acyl-carrier-protein] reductase (n-C14:0) (EC 1.1.1.100), encoded by BTHUR0013_RS04965 or BTHUR0013_RS20020 or BTHUR0013_RS22295 or BTHUR0013_RS31290 or BTHUR0013_RS18645 or BTHUR0013_RS09335 or BTHUR0013_RS17775. MetaNetX MNXR68185.
- 12-methyl-trans-tridec-2-enoyl-ACP + H+ + NADH => 12-methyl-tridecanoyl-ACP + NAD+ in the cytosol. 12-methyl-trans-tridec-2-enoyl-ACPNAD+ oxidoreductase (A-specific) (EC 1.3.1.9), encoded by BTHUR0013_RS05640. MetaNetX MNXR27723.
- 12-methyl-tridecanoyl-ACP + H+ + Malonyl-[acyl-carrier protein] => 14-methyl-3-oxo-pentadecanoyl-ACP + acyl carrier protein + CO2 in the cytosol. 12-methyl-tridecanoyl-ACPmalonyl-[acyl-carrier-protein] C-acyltransferase (decarboxylating) (EC 2.3.1.41), encoded by BTHUR0013_RS05850 and (BTHUR0013_RS31320 or BTHUR0013_RS05845). MetaNetX MNXR47573.
- 14-methyl-3-oxo-pentadecanoyl-ACP + H+ + NADPH <=> 14-methyl-3-hydroxy-pentadecanoyl-ACP + NADP+ in the cytosol. 14-methyl-3-oxo-pentadecanoyl-ACPNADP+ oxidoreductase (EC 1.1.1.100), encoded by BTHUR0013_RS20020 or BTHUR0013_RS04965 or BTHUR0013_RS18645 or BTHUR0013_RS31290 or BTHUR0013_RS22295 or BTHUR0013_RS09335 or BTHUR0013_RS17775. MetaNetX MNXR27704.
- H+ + NADH + trans-Tetradec-2-enoyl-[acyl-carrier protein] => Myristoyl-ACP (n-C14:0ACP) + NAD+ in the cytosol. enoyl-[acyl-carrier-protein] reductase (NADH) (n-C14:0) (EC 1.3.1.9), encoded by BTHUR0013_RS05640. MetaNetX MNXR68773.
- H+ + Malonyl-[acyl-carrier protein] + Myristoyl-ACP (n-C14:0ACP) => 3-Oxohexadecanoyl-[acyl-carrier protein] + acyl carrier protein + CO2 in the cytosol. 3-oxoacyl-[acyl-carrier-protein] synthase (n-C16:0) (EC 2.3.1.41), encoded by (BTHUR0013_RS31320 or BTHUR0013_RS05845) and BTHUR0013_RS05850. MetaNetX MNXR81383.
- 3-Oxohexadecanoyl-[acyl-carrier protein] + H+ + NADPH <=> R-3-hydroxypalmitoyl-[acyl-carrier protein] + NADP+ in the cytosol. 3-oxoacyl-[acyl-carrier-protein] reductase (n-C16:0) (EC 1.1.1.100), encoded by BTHUR0013_RS04965 or BTHUR0013_RS20020 or BTHUR0013_RS22295 or BTHUR0013_RS18645 or BTHUR0013_RS31290 or BTHUR0013_RS09335 or BTHUR0013_RS17775. MetaNetX MNXR68186.
- 14-methyl-trans-pentadec-2-enoyl-ACP + H+ + NADH => 14-methyl-pentadecanoyl-ACP + NAD+ in the cytosol. 14-methyl-trans-pentadec-2-enoyl-ACPNAD+ oxidoreductase (A-specific) (EC 1.3.1.9), encoded by BTHUR0013_RS05640. MetaNetX MNXR27724.
- H+ + NADH + trans-Hexadec-2-enoyl-[acyl-carrier protein] => NAD+ + Palmitoyl-ACP (n-C16:0ACP) in the cytosol. enoyl-[acyl-carrier-protein] reductase (NADH) (n-C16:0) (EC 1.3.1.9), encoded by BTHUR0013_RS05640. MetaNetX MNXR74372.
- H+ + Malonyl-[acyl-carrier protein] + Palmitoyl-ACP (n-C16:0ACP) => 3-Oxooctadecanoyl-[acyl-carrier protein] + acyl carrier protein + CO2 in the cytosol. 3-oxoacyl-[acyl-carrier-protein] synthase (n-C18:0) (EC 2.3.1.41), encoded by (BTHUR0013_RS31320 or BTHUR0013_RS05845) and BTHUR0013_RS05850. MetaNetX MNXR79893.
- 3-Oxooctadecanoyl-[acyl-carrier protein] + H+ + NADPH <=> (R)-3-Hydroxyoctadecanoyl-[acyl-carrier protein] + NADP+ in the cytosol. 3-oxoacyl-[acyl-carrier-protein] reductase (n-C18:0) (EC 1.1.1.100), encoded by BTHUR0013_RS04965 or BTHUR0013_RS20020 or BTHUR0013_RS17775 or BTHUR0013_RS09335 or BTHUR0013_RS22295 or BTHUR0013_RS31290 or BTHUR0013_RS18645. MetaNetX MNXR27735.
- H+ + NADH + trans-octadec-2-enoyl-[acyl-carrier protein] => NAD+ + Octadecanoyl-ACP (n-C18:0ACP) in the cytosol. enoyl-[acyl-carrier-protein] reductase (NADH) (n-C18:0) (EC 1.3.1.9), encoded by BTHUR0013_RS05640. MetaNetX MNXR27738.
- But-2-enoyl-[acyl-carrier protein] + H+ + NADH => Butyryl-ACP (n-C4:0ACP) + NAD+ in the cytosol. enoyl-[acyl-carrier-protein] reductase (NADH) (n-C4:0) (EC 1.3.1.9), encoded by BTHUR0013_RS05640.
- Butyryl-ACP (n-C4:0ACP) + H+ + Malonyl-[acyl-carrier protein] => 3-Oxohexanoyl-[acyl-carrier protein] + acyl carrier protein + CO2 in the cytosol. 3-oxoacyl-[acyl-carrier-protein] synthase (n-C6:0) (EC 2.3.1.41), encoded by BTHUR0013_RS05850 and (BTHUR0013_RS05845 or BTHUR0013_RS31320). MetaNetX MNXR81385.
- 3-Oxohexanoyl-[acyl-carrier protein] + H+ + NADPH <=> (R)-3-Hydroxyhexanoyl-[acyl-carrier protein] + NADP+ in the cytosol. 3-oxoacyl-[acyl-carrier-protein] reductase (n-C6:0) (EC 1.1.1.100), encoded by BTHUR0013_RS20020 or BTHUR0013_RS04965 or BTHUR0013_RS17775 or BTHUR0013_RS09335 or BTHUR0013_RS18645 or BTHUR0013_RS31290 or BTHUR0013_RS22295. MetaNetX MNXR68190.
- 4-methyl-trans-pent-2-enoyl-ACP + H+ + NADH => 4-methyl-pentanoyl-ACP + NAD+ in the cytosol. 4-methyl-trans-pent-2-enoyl-ACPNAD+ oxidoreductase (A-specific) (EC 1.3.1.9), encoded by BTHUR0013_RS05640. MetaNetX MNXR27719.
- 4-methyl-pentanoyl-ACP + H+ + Malonyl-[acyl-carrier protein] => 6-methyl-3-oxo-heptanoyl-ACP + acyl carrier protein + CO2 in the cytosol. 4-methyl-pentanoyl-ACPmalonyl-[acyl-carrier-protein] C-acyltransferase (decarboxylating) (EC 2.3.1.41), encoded by BTHUR0013_RS05850 and (BTHUR0013_RS31320 or BTHUR0013_RS05845). MetaNetX MNXR47569.
- 6-methyl-3-oxo-heptanoyl-ACP + H+ + NADPH <=> 6-methyl-3-hydroxy-heptanoyl-ACP + NADP+ in the cytosol. 6-methyl-3-oxo-heptanoyl-ACPNADP+ oxidoreductase (EC 1.1.1.100), encoded by BTHUR0013_RS20020 or BTHUR0013_RS04965 or BTHUR0013_RS17775 or BTHUR0013_RS09335 or BTHUR0013_RS18645 or BTHUR0013_RS31290 or BTHUR0013_RS22295. MetaNetX MNXR27688.
- H+ + NADH + trans-Hex-2-enoyl-[acyl-carrier protein] => Hexanoyl-ACP (n-C6:0ACP) + NAD+ in the cytosol. enoyl-[acyl-carrier-protein] reductase (NADH) (n-C6:0) (EC 1.3.1.9), encoded by BTHUR0013_RS05640. MetaNetX MNXR68780.
- H+ + Hexanoyl-ACP (n-C6:0ACP) + Malonyl-[acyl-carrier protein] => 3-Oxooctanoyl-[acyl-carrier protein] + acyl carrier protein + CO2 in the cytosol. 3-oxoacyl-[acyl-carrier-protein] synthase (n-C8:0) (EC 2.3.1.41), encoded by BTHUR0013_RS05850 and (BTHUR0013_RS05845 or BTHUR0013_RS31320). MetaNetX MNXR81386.
- 3-Oxooctanoyl-[acyl-carrier protein] + H+ + NADPH <=> (R)-3-Hydroxyoctanoyl-[acyl-carrier protein] + NADP+ in the cytosol. 3-oxoacyl-[acyl-carrier-protein] reductase (n-C8:0) (EC 1.1.1.100), encoded by BTHUR0013_RS04965 or BTHUR0013_RS20020 or BTHUR0013_RS22295 or BTHUR0013_RS18645 or BTHUR0013_RS31290 or BTHUR0013_RS09335 or BTHUR0013_RS17775. MetaNetX MNXR68191.
- 6-methyl-trans-hept-2-enoyl-ACP + H+ + NADH => 6-methyl-heptanoyl-ACP + NAD+ in the cytosol. 6-methyl-trans-hept-2-enoyl-ACPNAD+ oxidoreductase (A-specific) (EC 1.3.1.9), encoded by BTHUR0013_RS05640. MetaNetX MNXR27720.
- 6-methyl-heptanoyl-ACP + H+ + Malonyl-[acyl-carrier protein] => 8-methyl-3-oxo-nonanoyl-ACP + acyl carrier protein + CO2 in the cytosol. 6-methyl-heptanoyl-ACPmalonyl-[acyl-carrier-protein] C-acyltransferase (decarboxylating) (EC 2.3.1.41), encoded by BTHUR0013_RS05850 and (BTHUR0013_RS05845 or BTHUR0013_RS31320). MetaNetX MNXR47570.
- 8-methyl-3-oxo-nonanoyl-ACP + H+ + NADPH <=> 8-methyl-3-hydroxy-nonanoyl-ACP + NADP+ in the cytosol. 8-methyl-3-oxo-nonanoyl-ACPNADP+ oxidoreductase (EC 1.1.1.100), encoded by BTHUR0013_RS20020 or BTHUR0013_RS04965 or BTHUR0013_RS09335 or BTHUR0013_RS17775 or BTHUR0013_RS18645 or BTHUR0013_RS31290 or BTHUR0013_RS22295. MetaNetX MNXR27692.
- H+ + NADH + trans-Oct-2-enoyl-[acyl-carrier protein] => NAD+ + Octanoyl-ACP (n-C8:0ACP) in the cytosol. enoyl-[acyl-carrier-protein] reductase (NADH) (n-C8:0) (EC 1.3.1.9), encoded by BTHUR0013_RS05640. MetaNetX MNXR68782.
- H+ + Malonyl-[acyl-carrier protein] + Octanoyl-ACP (n-C8:0ACP) => 3-Oxodecanoyl-[acyl-carrier protein] + acyl carrier protein + CO2 in the cytosol. 3-oxoacyl-[acyl-carrier-protein] synthase (n-C10:0) (EC 2.3.1.41), encoded by (BTHUR0013_RS05845 or BTHUR0013_RS31320) and BTHUR0013_RS05850. MetaNetX MNXR81380.
- 3-Oxodecanoyl-[acyl-carrier protein] + H+ + NADPH <=> (R)-3-Hydroxydecanoyl-[acyl-carrier protein] + NADP+ in the cytosol. 3-oxoacyl-[acyl-carrier-protein] reductase (n-C10:0) (EC 1.1.1.100), encoded by BTHUR0013_RS20020 or BTHUR0013_RS04965 or BTHUR0013_RS18645 or BTHUR0013_RS31290 or BTHUR0013_RS22295 or BTHUR0013_RS17775 or BTHUR0013_RS09335. MetaNetX MNXR68183.
- 8-methyl-trans-non-2-enoyl-ACP + H+ + NADH => 8-methyl-nonanoyl-ACP + NAD+ in the cytosol. 8-methyl-trans-non-2-enoyl-ACPNAD+ oxidoreductase (A-specific) (EC 1.3.1.9), encoded by BTHUR0013_RS05640. MetaNetX MNXR27721.
- 8-methyl-nonanoyl-ACP + H+ + Malonyl-[acyl-carrier protein] => 10-methyl-3-oxo-undecanoyl-ACP + acyl carrier protein + CO2 in the cytosol. 8-methyl-nonanoyl-ACPmalonyl-[acyl-carrier-protein] C-acyltransferase (decarboxylating) (EC 2.3.1.41), encoded by (BTHUR0013_RS05845 or BTHUR0013_RS31320) and BTHUR0013_RS05850. MetaNetX MNXR47571.
- 10-methyl-3-oxo-undecanoyl-ACP + H+ + NADPH <=> 10-methyl-3-hydroxy-undecanoyl-ACP + NADP+ in the cytosol. 10-methyl-3-oxo-undecanoyl-ACPNADP+ oxidoreductase (EC 1.1.1.100), encoded by BTHUR0013_RS20020 or BTHUR0013_RS04965 or BTHUR0013_RS17775 or BTHUR0013_RS09335 or BTHUR0013_RS31290 or BTHUR0013_RS18645 or BTHUR0013_RS22295. MetaNetX MNXR27696.
- 2-Methylprop-2-enoyl-CoA + H2O => (S)-3-Hydroxyisobutyryl-CoA in the cytosol. 3-hydroxyacyl-CoA dehydratase (3-hydroxyisobutyryl-CoA) (EC 4.2.1.17), encoded by BTHUR0013_RS21920. MetaNetX MNXR32870.
- (R)-3-hydroxybutanoyl-CoA(4-) <=> crotonoyl-CoA(4-) + H2O in the cytosol. 3-hydroxyacyl-CoA ((R)-3-hydroxybutanoyl-CoA) (EC 4.2.1.55), encoded by BTHUR0013_RS04185 or BTHUR0013_RS06115. MetaNetX MNXR154.
- (S)-3-hydroxybutanoyl-CoA(4-) <=> crotonoyl-CoA(4-) + H2O in the cytosol. 3-hydroxyacyl-CoA dehydratase (3-hydroxybutanoyl-CoA) (EC 4.2.1.17), encoded by BTHUR0013_RS21920. MetaNetX MNXR1863.
- 2-methylcrotonoyl-CoA(4-) + H2O <=> (2S,3S)-3-hydroxy-2-methylbutanoyl-CoA(4-) in the cytosol. 2-Methylprop-2-enoyl-CoA (2-Methylbut-2-enoyl-CoA) (EC 4.2.1.17), encoded by BTHUR0013_RS21920 or BTHUR0013_RS24390. MetaNetX MNXR1873.
- (2S,3S)-3-hydroxy-2-methylbutanoyl-CoA(4-) + NAD+ <=> 2-methylacetoacetyl-CoA(4-) + H+ + NADH in the cytosol. 3-hydroxyacyl-CoA dehydrogenase (2-Methylacetoacetyl-CoA) (EC 1.1.1.35), encoded by BTHUR0013_RS24390 and BTHUR0013_RS24390. MetaNetX MNXR2909.
- ATP + CoA + tetradecanoate (n-C14:0) => AMP + Diphosphate + Tetradecanoyl-CoA (n-C14:0CoA) in the cytosol. Fatty-Acid- Coenzyme A Ligase (Tetradecanoate) (EC 6.2.1.3), encoded by BTHUR0013_RS21930 or BTHUR0013_RS17405 or BTHUR0013_RS16950 or BTHUR0013_RS05095 or BTHUR0013_RS15780 or BTHUR0013_RS15710 or BTHUR0013_RS15790 or BTHUR0013_RS15755 or BTHUR0013_RS28525 or BTHUR0013_RS04220 or BTHUR0013_RS12985.
- ATP + CoA + Hexadecanoate (n-C16:0) => AMP + Palmitoyl-CoA (n-C16:0CoA) + Diphosphate in the cytosol. C160 Fatty Acid Activation (EC 6.2.1.3), encoded by (BTHUR0013_RS16950 or BTHUR0013_RS21930 or BTHUR0013_RS17405 or BTHUR0013_RS15710 or BTHUR0013_RS15780 or BTHUR0013_RS05095 or BTHUR0013_RS28525 or BTHUR0013_RS15755 or BTHUR0013_RS15790 or BTHUR0013_RS12985 or BTHUR0013_RS04220) or BTHUR0013_RS12295.
- ATP + CoA + Hexadecenoate (n-C16:1) <=> AMP + Hexadecenoyl-CoA (n-C16:1CoA) + Diphosphate in the cytosol. Fatty-Acid- Coenzyme A Ligase (Hexadecenoate), encoded by BTHUR0013_RS17405 or BTHUR0013_RS21930 or BTHUR0013_RS16950 or BTHUR0013_RS05095 or BTHUR0013_RS15780 or BTHUR0013_RS15710 or BTHUR0013_RS15790 or BTHUR0013_RS15755 or BTHUR0013_RS28525 or BTHUR0013_RS04220 or BTHUR0013_RS12985. MetaNetX MNXR99156.
- ATP + CoA + octadecanoate (n-C18:0) => AMP + Diphosphate + Stearoyl-CoA (n-C18:0CoA) in the cytosol. C180 Fatty Acid Activation (EC 6.2.1.3), encoded by BTHUR0013_RS15790 or BTHUR0013_RS15755 or BTHUR0013_RS28525 or BTHUR0013_RS04220 or BTHUR0013_RS12985 or BTHUR0013_RS17405 or BTHUR0013_RS21930 or BTHUR0013_RS16950 or BTHUR0013_RS15780 or BTHUR0013_RS05095 or BTHUR0013_RS15710.
- ATP + CoA + octadecenoate (n-C18:1) => AMP + Octadecenoyl-CoA (n-C18:1CoA) + Diphosphate in the cytosol. C181 Fatty Acid Activation (EC 6.2.1.3), encoded by BTHUR0013_RS04220 or BTHUR0013_RS12985 or BTHUR0013_RS15755 or BTHUR0013_RS15790 or BTHUR0013_RS28525 or BTHUR0013_RS15780 or BTHUR0013_RS05095 or BTHUR0013_RS15710 or BTHUR0013_RS17405 or BTHUR0013_RS21930 or BTHUR0013_RS16950.
- ATP + CoA + Fatty acid (Anteiso-C15:0) <=> fa4coa,Anteiso-C15:0 CoA Anteisopentadecanoyl-CoA + AMP + Diphosphate in the cytosol. fatty-acid--CoA ligase (ANTEISO15) (EC 6.2.1.3), encoded by BTHUR0013_RS15790 or BTHUR0013_RS15755 or BTHUR0013_RS28525 or BTHUR0013_RS04220 or BTHUR0013_RS12985 or BTHUR0013_RS17405 or BTHUR0013_RS21930 or BTHUR0013_RS16950 or BTHUR0013_RS05095 or BTHUR0013_RS15780 or BTHUR0013_RS15710. MetaNetX MNXR27602.
- ATP + CoA + Fatty acid (Anteiso-C17:0) <=> fa12coa,Anteiso-C17:0 CoA Anteisoheptadecanoyl-CoA + AMP + Diphosphate in the cytosol. fatty-acid--CoA ligase (ANTEISO17) (EC 6.2.1.3), encoded by BTHUR0013_RS15790 or BTHUR0013_RS15755 or BTHUR0013_RS28525 or BTHUR0013_RS04220 or BTHUR0013_RS12985 or BTHUR0013_RS17405 or BTHUR0013_RS21930 or BTHUR0013_RS16950 or BTHUR0013_RS05095 or BTHUR0013_RS15780 or BTHUR0013_RS15710. MetaNetX MNXR27605.
- ATP + CoA + Fatty acid (Iso-C14:0) <=> AMP + fa1coa,Iso-C14:0 CoA Isotetradecanoyl-CoA + Diphosphate in the cytosol. fatty-acid--CoA ligase (ISO14) (EC 6.2.1.3), encoded by BTHUR0013_RS16950 or BTHUR0013_RS17405 or BTHUR0013_RS21930 or BTHUR0013_RS15710 or BTHUR0013_RS05095 or BTHUR0013_RS15780 or BTHUR0013_RS28525 or BTHUR0013_RS15755 or BTHUR0013_RS15790 or BTHUR0013_RS12985 or BTHUR0013_RS04220. MetaNetX MNXR27601.
- ATP + CoA + Fatty acid (Iso-C15:0) <=> AMP + fa3coa,Iso-C15:0 CoA Isopentadecanoyl-CoA + Diphosphate in the cytosol. fatty-acid--CoA ligase (ISO15) (EC 6.2.1.3), encoded by BTHUR0013_RS16950 or BTHUR0013_RS17405 or BTHUR0013_RS21930 or BTHUR0013_RS05095 or BTHUR0013_RS15780 or BTHUR0013_RS15710 or BTHUR0013_RS28525 or BTHUR0013_RS15790 or BTHUR0013_RS15755 or BTHUR0013_RS04220 or BTHUR0013_RS12985. MetaNetX MNXR27603.
- ATP + CoA + Fatty acid (iso-C16:0) <=> AMP + fa6coa,Iso-C16:0 CoA Isohexadecanoyl-CoA + Diphosphate in the cytosol. fatty-acid--CoA ligase (ISO16) (EC 6.2.1.3), encoded by BTHUR0013_RS28525 or BTHUR0013_RS15755 or BTHUR0013_RS15790 or BTHUR0013_RS04220 or BTHUR0013_RS12985 or BTHUR0013_RS16950 or BTHUR0013_RS21930 or BTHUR0013_RS17405 or BTHUR0013_RS15780 or BTHUR0013_RS05095 or BTHUR0013_RS15710. MetaNetX MNXR27604.
- ATP + CoA + Fatty acid (Iso-C17:0) <=> AMP + fa11coa, Iso-C17:0 CoA Isoheptadecanoyl-CoA + Diphosphate in the cytosol. fatty-acid--CoA ligase (ISO17) (EC 6.2.1.3), encoded by BTHUR0013_RS04220 or BTHUR0013_RS12985 or BTHUR0013_RS15755 or BTHUR0013_RS15790 or BTHUR0013_RS28525 or BTHUR0013_RS15780 or BTHUR0013_RS05095 or BTHUR0013_RS15710 or BTHUR0013_RS21930 or BTHUR0013_RS17405 or BTHUR0013_RS16950. MetaNetX MNXR27606.
- Acetoacetyl-CoA + H+ + NADH <=> (S)-3-hydroxybutanoyl-CoA(4-) + NAD+ in the cytosol. 3-hydroxyacyl-CoA dehydrogenase (acetoacetyl-CoA) (EC 1.1.1.35), encoded by BTHUR0013_RS24390 and BTHUR0013_RS24390. MetaNetX MNXR2899.
- 3-Oxohexanoyl-CoA + H+ + NADH <=> (S)-3-Hydroxyhexanoyl-CoA + NAD+ in the cytosol. 3-hydroxyacyl-CoA dehydrogenase (3-oxohexanoyl-CoA) (EC 1.1.1.35), encoded by BTHUR0013_RS24390 and BTHUR0013_RS24390. MetaNetX MNXR2901.
- 3-Oxooctanoyl-CoA + H+ + NADH <=> (S)-3-Hydroxyoctanoyl-CoA + NAD+ in the cytosol. 3-hydroxyacyl-CoA dehydrogenase (3-oxooctanoyl-CoA) (EC 1.1.1.35), encoded by BTHUR0013_RS24390 and BTHUR0013_RS24390. MetaNetX MNXR2902.
- (S)-3-Hydroxyoctanoyl-CoA <=> H2O + trans-Oct-2-enoyl-CoA in the cytosol. 3-hydroxyacyl-CoA dehydratase (3-hydroxyoctanoyl-CoA) (EC 4.2.1.17), encoded by BTHUR0013_RS21920. MetaNetX MNXR1867.
- 3-Oxodecanoyl-CoA + H+ + NADH <=> (S)-3-Hydroxydecanoyl-CoA + NAD+ in the cytosol. 3-hydroxyacyl-CoA dehydrogenase (3-oxodecanoyl-CoA) (EC 1.1.1.35), encoded by BTHUR0013_RS24390 and BTHUR0013_RS24390. MetaNetX MNXR2903.
- (S)-3-Hydroxydecanoyl-CoA <=> trans-Dec-2-enoyl-CoA + H2O in the cytosol. 3-hydroxyacyl-CoA dehydratase (3-hydroxydecanoyl-CoA) (EC 4.2.1.17), encoded by BTHUR0013_RS21920. MetaNetX MNXR1868.
- 3-Oxododecanoyl-CoA + H+ + NADH <=> (S)-3-Hydroxydodecanoyl-CoA + NAD+ in the cytosol. 3-hydroxyacyl-CoA dehydrogenase (3-oxododecanoyl-CoA) (EC 1.1.1.35), encoded by BTHUR0013_RS24390 and BTHUR0013_RS24390. MetaNetX MNXR2904.
- (S)-3-Hydroxydodecanoyl-CoA <=> trans-Dodec-2-enoyl-CoA + H2O in the cytosol. 3-hydroxyacyl-CoA dehydratase (3-hydroxydodecanoyl-CoA) (EC 4.2.1.17), encoded by BTHUR0013_RS21920. MetaNetX MNXR1869.
- 3-Oxotetradecanoyl-CoA + H+ + NADH <=> (S)-3-Hydroxytetradecanoyl-CoA + NAD+ in the cytosol. 3-hydroxyacyl-CoA dehydrogenase (3-oxotetradecanoyl-CoA) (EC 1.1.1.35), encoded by BTHUR0013_RS24390 and BTHUR0013_RS24390. MetaNetX MNXR2905.
- (S)-3-Hydroxytetradecanoyl-CoA <=> H2O + trans-Tetradec-2-enoyl-CoA in the cytosol. 3-hydroxyacyl-CoA dehydratase (3-hydroxytetradecanoyl-CoA) (EC 4.2.1.17), encoded by BTHUR0013_RS21920. MetaNetX MNXR1870.
- 3-oxopalmitoyl-CoA(4-) + H+ + NADH <=> (S)-3-Hydroxyhexadecanoyl-CoA + NAD+ in the cytosol. 3-hydroxyacyl-CoA dehydrogenase (3-oxohexadecanoyl-CoA) (EC 1.1.1.35), encoded by BTHUR0013_RS24390 and BTHUR0013_RS24390. MetaNetX MNXR2906.
- (S)-3-Hydroxyhexadecanoyl-CoA <=> H2O + trans-Hexadec-2-enoyl-CoA in the cytosol. 3-hydroxyacyl-CoA dehydratase (3-hydroxyhexadecanoyl-CoA) (EC 4.2.1.17), encoded by BTHUR0013_RS21920. MetaNetX MNXR1871.
- (3S)-3-Hydroxyadipyl-CoA + NAD+ => H+ + NADH + 3-Oxoadipyl-CoA in the cytosol. 3-hydroxyadipyl-CoA dehydrogenase (NADH) (EC 1.1.1.35), encoded by BTHUR0013_RS24390 and BTHUR0013_RS24390. MetaNetX MNXR60328.
- Acetyl-ACP + H+ + Malonyl-[acyl-carrier protein] => acyl carrier protein + Acetoacetyl-ACP + CO2 in the cytosol. beta-ketoacyl-ACP synthase (EC 2.3.1.41), encoded by (BTHUR0013_RS05845 or BTHUR0013_RS31320) and BTHUR0013_RS05850. MetaNetX MNXR83172.
- Acetoacetyl-ACP + H+ + NADPH <=> (3R)-3-Hydroxyacyl-[acyl-carrier protein] + NADP+ in the cytosol. 3-oxoacyl-[acyl-carrier-protein] reductase (n-C4:0) (EC 1.1.1.100), encoded by BTHUR0013_RS20020 or BTHUR0013_RS04965 or BTHUR0013_RS18645 or BTHUR0013_RS31290 or BTHUR0013_RS22295 or BTHUR0013_RS09335 or BTHUR0013_RS17775. MetaNetX MNXR74285.

Subsystem: Fatty acid synthesis